Alanine and Aspartate Metabolism in Bifidobacterium dentium JCM 1195 DSM 20436
Subsystem of EMBL GEMs Bifidobacterium dentium JCM 1195 DSM 20436, a genome-scale metabolic model of Bifidobacterium dentium JCM 1195 DSM 20436. It holds 8 reactions and 11 genes.
The model file names no subsystems; reactions are grouped by the subsystem or pathway that their identifiers have in BiGG, VMH, KEGG or MetaCyc, so a group may be only a fragment of its pathway.

- L-Alanine ⇌ D-Alanine in the cytosol. Alanine racemase (EC 5.1.1.1), encoded by alr [WP_003836944_1].
- 2-Oxoglutarate + L-Alanine ⇌ L-Glutamate + Pyruvate in the cytosol. L-alanine transaminase (EC 2.6.1.2), encoded by dapC [WP_003837402_1] or BBDE_RS10740 [WP_003838419_1] or BBDE_RS08245 [WP_003839136_1] or BBDE_RS05545 [WP_012902144_1].
- 2-Oxoglutarate + L-Aspartate ⇌ L-Glutamate + Oxaloacetate in the cytosol. Aspartate transaminase (EC 2.6.1.1), encoded by dapC [WP_003837402_1] or BBDE_RS01690 [WP_003837510_1] or BBDE_RS08245 [WP_003839136_1] or BBDE_RS05545 [WP_012902144_1].
- 4-Phospho-L-aspartate + H+ + NADPH → L-Aspartate 4-semialdehyde + NADP+ + Phosphate in the cytosol. Aspartate semialdehyde dehydrogenase  irreversible (EC 1.2.1.11), encoded by asd [WP_003837724_1].
- L-Asparagine + H2O → L-Aspartate + Ammonium in the periplasm. L-asparaginase (EC 3.5.1.38), encoded by BBDE_RS00285 [WP_003838028_1].
- L-Asparagine + H2O → L-Aspartate + Ammonium in the cytosol. L-asparaginase (EC 3.5.1.38), encoded by BBDE_RS00285 [WP_003838028_1].
- L-Aspartate + ATP + L-Glutamine + H2O → AMP + L-Asparagine + L-Glutamate + H+ + Diphosphate in the cytosol. Asparagine synthase (glutamine-hydrolysing) (EC 6.3.5.4), encoded by asnB [WP_003839488_1] or purF [WP_003842451_1].
- L-Aspartate → Fumarate + Ammonium in the cytosol. L-aspartase (EC 4.3.1.1), encoded by BBDE_RS01495 [WP_003837575_1].